AGORA2 Lachnoclostridium nov ERR2221159: Transport, extracellular (part 2 of 2)
Organism: Lachnoclostridium nov ERR2221159
129 reactions and 202 genes.
Reactions are grouped by the subsystem they have in other AGORA2 strains.

reaction | equation | compartment | EC | gene rule | PMID
GLYt2r: Glycine Reversible Transport via Proton Symport | Glycine [extracellular] + proton [extracellular] <-> Glycine [cytoplasm] + proton [cytoplasm] | several | - | ERR2221159.contigs.RAST.CDS.3101 | -
H2Ot: H2O Transport via Diffusion | Water [extracellular] <-> Water [cytoplasm] | several | - | - | -
HEMEti: Heme transport via ABC system | ATP [cytoplasm] + Water [cytoplasm] + Protoheme [extracellular] -> ADP [cytoplasm] + proton [cytoplasm] + Protoheme [cytoplasm] + hydrogenphosphate [cytoplasm] | several | 3.6.3.41 | - | -
HEXSabc: hexanesulfonate transport via ABC system | ATP [cytoplasm] + Water [cytoplasm] + hexanesulfonate [extracellular] -> ADP [cytoplasm] + proton [cytoplasm] + hexanesulfonate [cytoplasm] + hydrogenphosphate [cytoplasm] | several | - | (ERR2221159.contigs.RAST.CDS.3120 or ERR2221159.contigs.RAST.CDS.3111) and ERR2221159.contigs.RAST.CDS.3119 and unknown gene | -
HG2abc: Mercury (Hg+2) ABC transporter | ATP [cytoplasm] + Water [cytoplasm] + Hg2+ [cytoplasm] -> ADP [cytoplasm] + proton [cytoplasm] + Hg2+ [extracellular] + hydrogenphosphate [cytoplasm] | several | - | ERR2221159.contigs.RAST.CDS.4458 or ERR2221159.contigs.RAST.CDS.3835 or ERR2221159.contigs.RAST.CDS.3859 or ERR2221159.contigs.RAST.CDS.4577 or ERR2221159.contigs.RAST.CDS.2610 or ERR2221159.contigs.RAST.CDS.2609 or ERR2221159.contigs.RAST.CDS.3928 or ERR2221159.contigs.RAST.CDS.2052 or ERR2221159.contigs.RAST.CDS.4456 | -
HISabc: L-histidine transport via ABC system | ATP [cytoplasm] + Water [cytoplasm] + L-histidine [extracellular] -> ADP [cytoplasm] + proton [cytoplasm] + L-histidine [cytoplasm] + hydrogenphosphate [cytoplasm] | several | 3.6.3.21 | ERR2221159.contigs.RAST.CDS.1852 | -
HYXNt: Hypoxanthine Transport | Hypoxanthine [extracellular] <-> Hypoxanthine [cytoplasm] | several | - | ERR2221159.contigs.RAST.CDS.67 | -
ILEabc: L-isoleucine transport via ABC system | ATP [cytoplasm] + Water [cytoplasm] + L-isoleucine [extracellular] -> ADP [cytoplasm] + proton [cytoplasm] + L-isoleucine [cytoplasm] + hydrogenphosphate [cytoplasm] | several | - | ERR2221159.contigs.RAST.CDS.4028 or ERR2221159.contigs.RAST.CDS.4024 or ERR2221159.contigs.RAST.CDS.4026 or ERR2221159.contigs.RAST.CDS.4027 or ERR2221159.contigs.RAST.CDS.1363 or ERR2221159.contigs.RAST.CDS.4025 | -
ILEt2r: L-isoleucine reversible transport via proton symport | proton [extracellular] + L-isoleucine [extracellular] <-> proton [cytoplasm] + L-isoleucine [cytoplasm] | several | - | ERR2221159.contigs.RAST.CDS.4745 or ERR2221159.contigs.RAST.CDS.4744 | -
ISETACabc: isethionate transport via ABC system | ATP [cytoplasm] + Water [cytoplasm] + Isethionic acid [extracellular] -> ADP [cytoplasm] + proton [cytoplasm] + Isethionic acid [cytoplasm] + hydrogenphosphate [cytoplasm] | several | - | (ERR2221159.contigs.RAST.CDS.3111 or ERR2221159.contigs.RAST.CDS.3120) and unknown gene and ERR2221159.contigs.RAST.CDS.3119 | -
LACpts: Lactose transport via PEP:Pyr PTS | Lactose [extracellular] + Phosphoenolpyruvate [cytoplasm] -> Lactose 6-phosphate [cytoplasm] + Pyruvate [cytoplasm] | several | 2.8.3.1 | ERR2221159.contigs.RAST.CDS.3054 | -
LCYSTabc: L-cysteate transport via ABC system | L-cysteate(1-) [extracellular] + ATP [cytoplasm] + Water [cytoplasm] -> L-cysteate(1-) [cytoplasm] + ADP [cytoplasm] + proton [cytoplasm] + hydrogenphosphate [cytoplasm] | several | - | ERR2221159.contigs.RAST.CDS.3119 and unknown gene and (ERR2221159.contigs.RAST.CDS.3120 or ERR2221159.contigs.RAST.CDS.3111) | -
LEUabc: L-leucine transport via ABC system | ATP [cytoplasm] + Water [cytoplasm] + L-leucine [extracellular] -> ADP [cytoplasm] + proton [cytoplasm] + L-leucine [cytoplasm] + hydrogenphosphate [cytoplasm] | several | - | ERR2221159.contigs.RAST.CDS.4028 or ERR2221159.contigs.RAST.CDS.4024 or ERR2221159.contigs.RAST.CDS.4026 or ERR2221159.contigs.RAST.CDS.1363 or ERR2221159.contigs.RAST.CDS.4027 or ERR2221159.contigs.RAST.CDS.4025 | -
LEUt2r: L-leucine reversible transport via proton symport | proton [extracellular] + L-leucine [extracellular] <-> proton [cytoplasm] + L-leucine [cytoplasm] | several | - | ERR2221159.contigs.RAST.CDS.4745 or ERR2221159.contigs.RAST.CDS.4744 | -
MALTHXabc: maltohexaose transport via ABC system | ATP [cytoplasm] + Water [cytoplasm] + Maltohexaose [extracellular] -> ADP [cytoplasm] + proton [cytoplasm] + Maltohexaose [cytoplasm] + hydrogenphosphate [cytoplasm] | several | - | ERR2221159.contigs.RAST.CDS.1881 or ERR2221159.contigs.RAST.CDS.86 or ERR2221159.contigs.RAST.CDS.4589 or ERR2221159.contigs.RAST.CDS.4854 or ERR2221159.contigs.RAST.CDS.2433 or ERR2221159.contigs.RAST.CDS.2903 or ERR2221159.contigs.RAST.CDS.1882 or ERR2221159.contigs.RAST.CDS.2023 or ERR2221159.contigs.RAST.CDS.1225 or ERR2221159.contigs.RAST.CDS.2415 or ERR2221159.contigs.RAST.CDS.4153 or ERR2221159.contigs.RAST.CDS.4630 or ERR2221159.contigs.RAST.CDS.1880 | -
MALTTRabc: Maltotriose transport via ABC system | ATP [cytoplasm] + Water [cytoplasm] + maltotriose [extracellular] -> ADP [cytoplasm] + proton [cytoplasm] + maltotriose [cytoplasm] + hydrogenphosphate [cytoplasm] | several | 3.6.3 | (ERR2221159.contigs.RAST.CDS.2023 or ERR2221159.contigs.RAST.CDS.1225 or ERR2221159.contigs.RAST.CDS.2415 or ERR2221159.contigs.RAST.CDS.4589 or ERR2221159.contigs.RAST.CDS.4854 or ERR2221159.contigs.RAST.CDS.2433 or ERR2221159.contigs.RAST.CDS.2903 or ERR2221159.contigs.RAST.CDS.1882) and (ERR2221159.contigs.RAST.CDS.1881 or ERR2221159.contigs.RAST.CDS.86) and ERR2221159.contigs.RAST.CDS.4153 and (ERR2221159.contigs.RAST.CDS.1880 or ERR2221159.contigs.RAST.CDS.4630) | -
MALTabc: maltose transport via ABC system | ATP [cytoplasm] + Water [cytoplasm] + Maltose [extracellular] -> ADP [cytoplasm] + proton [cytoplasm] + Maltose [cytoplasm] + hydrogenphosphate [cytoplasm] | several | 3.6.3.19 | ERR2221159.contigs.RAST.CDS.4153 or ((ERR2221159.contigs.RAST.CDS.3838 or ERR2221159.contigs.RAST.CDS.1997 or ERR2221159.contigs.RAST.CDS.298 or ERR2221159.contigs.RAST.CDS.4137) and unknown gene and ERR2221159.contigs.RAST.CDS.297) or ERR2221159.contigs.RAST.CDS.2007 or ERR2221159.contigs.RAST.CDS.4153 or ((ERR2221159.contigs.RAST.CDS.1881 or ERR2221159.contigs.RAST.CDS.86) and (ERR2221159.contigs.RAST.CDS.1225 or ERR2221159.contigs.RAST.CDS.2415 or ERR2221159.contigs.RAST.CDS.2023 or ERR2221159.contigs.RAST.CDS.4589 or ERR2221159.contigs.RAST.CDS.4854 or ERR2221159.contigs.RAST.CDS.1882 or ERR2221159.contigs.RAST.CDS.2433 or ERR2221159.contigs.RAST.CDS.2903) and (ERR2221159.contigs.RAST.CDS.4630 or ERR2221159.contigs.RAST.CDS.1880)) | -
MALTpts: maltose transport via PEP:Pyr PTS | Maltose [extracellular] + Phosphoenolpyruvate [cytoplasm] -> Maltose 6-phosphate [cytoplasm] + Pyruvate [cytoplasm] | several | - | (ERR2221159.contigs.RAST.CDS.2859 or ERR2221159.contigs.RAST.CDS.3287 or ERR2221159.contigs.RAST.CDS.2307 or ERR2221159.contigs.RAST.CDS.783) and ERR2221159.contigs.RAST.CDS.816 and (ERR2221159.contigs.RAST.CDS.2307 or ERR2221159.contigs.RAST.CDS.2860 or ERR2221159.contigs.RAST.CDS.784 or ERR2221159.contigs.RAST.CDS.952 or ERR2221159.contigs.RAST.CDS.3288) and ERR2221159.contigs.RAST.CDS.816 | -
MANpts: D-mannose transport via PEP:Pyr PTS | D-Mannose [extracellular] + Phosphoenolpyruvate [cytoplasm] -> D-Mannose 6-phosphate [cytoplasm] + Pyruvate [cytoplasm] | several | - | (ERR2221159.contigs.RAST.CDS.3288 or ERR2221159.contigs.RAST.CDS.784 or ERR2221159.contigs.RAST.CDS.952 or ERR2221159.contigs.RAST.CDS.2860 or ERR2221159.contigs.RAST.CDS.2307) and unknown genes and (ERR2221159.contigs.RAST.CDS.783 or ERR2221159.contigs.RAST.CDS.3287 or ERR2221159.contigs.RAST.CDS.2859 or ERR2221159.contigs.RAST.CDS.2307) and ERR2221159.contigs.RAST.CDS.2668 | -
METALAabc: L-methionyl-L-alanine transport via ABC system | ATP [cytoplasm] + Water [cytoplasm] + L-methionyl-L-alanine [extracellular] -> ADP [cytoplasm] + proton [cytoplasm] + L-methionyl-L-alanine [cytoplasm] + hydrogenphosphate [cytoplasm] | several | - | ERR2221159.contigs.RAST.CDS.2791 or ERR2221159.contigs.RAST.CDS.4039 or ERR2221159.contigs.RAST.CDS.2476 or ERR2221159.contigs.RAST.CDS.4040 or ERR2221159.contigs.RAST.CDS.2792 or ERR2221159.contigs.RAST.CDS.2475 or ERR2221159.contigs.RAST.CDS.2949 or ERR2221159.contigs.RAST.CDS.2083 or ERR2221159.contigs.RAST.CDS.2796 or ERR2221159.contigs.RAST.CDS.3910 or ERR2221159.contigs.RAST.CDS.2947 or ERR2221159.contigs.RAST.CDS.3826 or ERR2221159.contigs.RAST.CDS.2474 | -
METt2r: L-methionine reversible transport via proton symport | proton [extracellular] + L-methionine [extracellular] <-> proton [cytoplasm] + L-methionine [cytoplasm] | several | - | - | -
MG2abc: magnesium transport via ABC system | ATP [cytoplasm] + Water [cytoplasm] + magnesium [extracellular] -> ADP [cytoplasm] + proton [cytoplasm] + magnesium [cytoplasm] + hydrogenphosphate [cytoplasm] | several | 3.6.3.2 | - | -
MK7te: Menaquinone secretion (menaquinone 7) | Menaquinone 7 [extracellular] -> Menaquinone 7 [cytoplasm] | several | - | - | -
MNLpts: mannitol transport via PEP:Pyr PTS | D-Mannitol [extracellular] + Phosphoenolpyruvate [cytoplasm] -> D-Mannitol 1-phosphate [cytoplasm] + Pyruvate [cytoplasm] | several | - | (ERR2221159.contigs.RAST.CDS.783 or ERR2221159.contigs.RAST.CDS.2307 or ERR2221159.contigs.RAST.CDS.2859 or ERR2221159.contigs.RAST.CDS.3287) and unknown gene and (ERR2221159.contigs.RAST.CDS.2860 or ERR2221159.contigs.RAST.CDS.784 or ERR2221159.contigs.RAST.CDS.952 or ERR2221159.contigs.RAST.CDS.2307 or ERR2221159.contigs.RAST.CDS.3288) and unknown genes | -
MNt2: manganese transport in via proton symport | proton [extracellular] + Mn2+ [extracellular] -> proton [cytoplasm] + Mn2+ [cytoplasm] | several | - | - | -
MOPSabc: MOPS transport via ABC system | ATP [cytoplasm] + Water [cytoplasm] + 3-(n-Morpholino)Propanesulfonic Acid [extracellular] -> ADP [cytoplasm] + proton [cytoplasm] + 3-(n-Morpholino)Propanesulfonic Acid [cytoplasm] + hydrogenphosphate [cytoplasm] | several | - | (ERR2221159.contigs.RAST.CDS.3111 or ERR2221159.contigs.RAST.CDS.3120) and unknown gene and ERR2221159.contigs.RAST.CDS.3119 | -
MSO3abc: methanesulfonate transport via ABC system (periplasm) | ATP [cytoplasm] + Water [cytoplasm] + methanesulfonate [extracellular] -> ADP [cytoplasm] + proton [cytoplasm] + methanesulfonate [cytoplasm] + hydrogenphosphate [cytoplasm] | several | - | ERR2221159.contigs.RAST.CDS.3119 and unknown gene and (ERR2221159.contigs.RAST.CDS.3120 or ERR2221159.contigs.RAST.CDS.3111) | -
NAt3_1: Sodium Proton Antiporter (H:Na Is 1:1) | proton [extracellular] + Sodium [cytoplasm] <-> proton [cytoplasm] + Sodium [extracellular] | several | - | ERR2221159.contigs.RAST.CDS.50 or (ERR2221159.contigs.RAST.CDS.50 and unknown gene) | -
NH4tb: Transport of Ammonium ion | Ammonium [extracellular] <-> Ammonium [cytoplasm] | several | 3.2.1.18 | - | -
O2t5i: O2 transport in via diffusion | O2 [extracellular] -> O2 [cytoplasm] | several | - | - | -
OCDCAt2: Octadecanoate transport via proton symport | proton [extracellular] + octadecanoate (n-C18:0) [extracellular] -> proton [cytoplasm] + octadecanoate (n-C18:0) [cytoplasm] | several | - | - | -
PBt: Lead (Pb+2) ABC transporter | ATP [cytoplasm] + Water [cytoplasm] + Lead [cytoplasm] -> ADP [cytoplasm] + proton [cytoplasm] + Lead [extracellular] + hydrogenphosphate [cytoplasm] | several | - | ERR2221159.contigs.RAST.CDS.2610 or ERR2221159.contigs.RAST.CDS.2609 or ERR2221159.contigs.RAST.CDS.3928 or ERR2221159.contigs.RAST.CDS.2052 or ERR2221159.contigs.RAST.CDS.4456 or ERR2221159.contigs.RAST.CDS.3859 or ERR2221159.contigs.RAST.CDS.4458 or ERR2221159.contigs.RAST.CDS.3835 or ERR2221159.contigs.RAST.CDS.4577 | -
PHEt2r: L-phenylalanine reversible transport via proton symport | proton [extracellular] + L-phenylalanine [extracellular] <-> proton [cytoplasm] + L-phenylalanine [cytoplasm] | several | - | - | -
PIabc: phosphate transport via ABC system | ATP [cytoplasm] + Water [cytoplasm] + hydrogenphosphate [extracellular] -> ADP [cytoplasm] + proton [cytoplasm] + 2 hydrogenphosphate [cytoplasm] | several | 3.6.3.27 | ERR2221159.contigs.RAST.CDS.798 and ERR2221159.contigs.RAST.CDS.795 and ERR2221159.contigs.RAST.CDS.797 and ERR2221159.contigs.RAST.CDS.796 | -
PIt7ir | 3 Sodium [extracellular] + hydrogenphosphate [extracellular] -> 3 Sodium [cytoplasm] + hydrogenphosphate [cytoplasm] | several | - | ERR2221159.contigs.RAST.CDS.791 or ERR2221159.contigs.RAST.CDS.632 or ERR2221159.contigs.RAST.CDS.2651 | -
PNTOabc: Pantothenate transport via ECF transporter | ATP [cytoplasm] + Water [cytoplasm] + (R)-Pantothenate [extracellular] -> ADP [cytoplasm] + proton [cytoplasm] + hydrogenphosphate [cytoplasm] + (R)-Pantothenate [cytoplasm] | several | - | - | -
PROabc: L-proline transport via ABC system | ATP [cytoplasm] + Water [cytoplasm] + L-proline [extracellular] -> ADP [cytoplasm] + proton [cytoplasm] + hydrogenphosphate [cytoplasm] + L-proline [cytoplasm] | several | - | ERR2221159.contigs.RAST.CDS.4216 or ERR2221159.contigs.RAST.CDS.4217 or ERR2221159.contigs.RAST.CDS.4215 | -
PROt4r: proline transporter | Sodium [extracellular] + L-proline [extracellular] <-> Sodium [cytoplasm] + L-proline [cytoplasm] | several | - | ERR2221159.contigs.RAST.CDS.836 | -
PTRCabc: Putrescine-ABC transport | ATP [cytoplasm] + Water [cytoplasm] + Putrescine [extracellular] -> ADP [cytoplasm] + proton [cytoplasm] + hydrogenphosphate [cytoplasm] + Putrescine [cytoplasm] | several | 3.6.3.31 | ERR2221159.contigs.RAST.CDS.1378 and ERR2221159.contigs.RAST.CDS.1376 and ERR2221159.contigs.RAST.CDS.1377 and unknown genes | -
RIBFLVt2r: riboflavin transport in via proton symport reversible | proton [extracellular] + Riboflavin [extracellular] <-> proton [cytoplasm] + Riboflavin [cytoplasm] | several | - | ERR2221159.contigs.RAST.CDS.2881 | -
SALCpts: salicin transport via PEP:Pyr PTS | Phosphoenolpyruvate [cytoplasm] + Salicin [extracellular] -> Pyruvate [cytoplasm] + Salicin 6-phosphate [cytoplasm] | several | - | (ERR2221159.contigs.RAST.CDS.248 or ERR2221159.contigs.RAST.CDS.567 or ERR2221159.contigs.RAST.CDS.244 or ERR2221159.contigs.RAST.CDS.4020 or ERR2221159.contigs.RAST.CDS.1950 or ERR2221159.contigs.RAST.CDS.2031 or ERR2221159.contigs.RAST.CDS.566 or ERR2221159.contigs.RAST.CDS.568 or ERR2221159.contigs.RAST.CDS.955) and (ERR2221159.contigs.RAST.CDS.248 or ERR2221159.contigs.RAST.CDS.567 or ERR2221159.contigs.RAST.CDS.2031 or ERR2221159.contigs.RAST.CDS.568 or ERR2221159.contigs.RAST.CDS.566 or ERR2221159.contigs.RAST.CDS.955 or ERR2221159.contigs.RAST.CDS.244 or ERR2221159.contigs.RAST.CDS.4020 or ERR2221159.contigs.RAST.CDS.1950) and (ERR2221159.contigs.RAST.CDS.2307 or ERR2221159.contigs.RAST.CDS.2859 or ERR2221159.contigs.RAST.CDS.3287 or ERR2221159.contigs.RAST.CDS.783) and (ERR2221159.contigs.RAST.CDS.248 or ERR2221159.contigs.RAST.CDS.567 or ERR2221159.contigs.RAST.CDS.2031 or ERR2221159.contigs.RAST.CDS.566 or ERR2221159.contigs.RAST.CDS.568 or ERR2221159.contigs.RAST.CDS.955 or ERR2221159.contigs.RAST.CDS.244 or ERR2221159.contigs.RAST.CDS.4020 or ERR2221159.contigs.RAST.CDS.1950) and (ERR2221159.contigs.RAST.CDS.3288 or ERR2221159.contigs.RAST.CDS.952 or ERR2221159.contigs.RAST.CDS.784 or ERR2221159.contigs.RAST.CDS.2860 or ERR2221159.contigs.RAST.CDS.2307) | -
SBTpts: D sorbitol transport via PEPPyr PTS | Phosphoenolpyruvate [cytoplasm] + D-glucitol [extracellular] -> Pyruvate [cytoplasm] + D-Sorbitol 6-phosphate [cytoplasm] | several | - | (ERR2221159.contigs.RAST.CDS.783 or ERR2221159.contigs.RAST.CDS.3287 or ERR2221159.contigs.RAST.CDS.2859 or ERR2221159.contigs.RAST.CDS.2307) and unknown genes and (ERR2221159.contigs.RAST.CDS.2307 or ERR2221159.contigs.RAST.CDS.2860 or ERR2221159.contigs.RAST.CDS.952 or ERR2221159.contigs.RAST.CDS.784 or ERR2221159.contigs.RAST.CDS.3288) | -
SHEMEabc: Siroheme transport via ABC system | ATP [cytoplasm] + Water [cytoplasm] + Siroheme [extracellular] -> ADP [cytoplasm] + proton [cytoplasm] + hydrogenphosphate [cytoplasm] + Siroheme [cytoplasm] | several | - | - | -
SO4t2: sulfate transport in via proton symport | proton [extracellular] + sulfate [extracellular] <-> proton [cytoplasm] + sulfate [cytoplasm] | several | - | ERR2221159.contigs.RAST.CDS.2111 | -
SPMDabc: spermidine transport via ABC system | ATP [cytoplasm] + Water [cytoplasm] + Spermidine [extracellular] -> ADP [cytoplasm] + proton [cytoplasm] + hydrogenphosphate [cytoplasm] + Spermidine [cytoplasm] | several | 3.6.3.31 | ERR2221159.contigs.RAST.CDS.1376 and ERR2221159.contigs.RAST.CDS.1378 and ERR2221159.contigs.RAST.CDS.1377 and unknown genes | -
SUCCt2r: succinate transport via proton symport | proton [extracellular] + Succinate [extracellular] <-> proton [cytoplasm] + Succinate [cytoplasm] | several | - | - | -
SUCpts: sucrose transport via PEP:Pyr PTS | Phosphoenolpyruvate [cytoplasm] + Sucrose [extracellular] -> Pyruvate [cytoplasm] + Sucrose 6-phosphate [cytoplasm] | several | 2.7.1.69 | ERR2221159.contigs.RAST.CDS.1848 and (ERR2221159.contigs.RAST.CDS.2307 or ERR2221159.contigs.RAST.CDS.2859 or ERR2221159.contigs.RAST.CDS.3287 or ERR2221159.contigs.RAST.CDS.783) and (ERR2221159.contigs.RAST.CDS.2307 or ERR2221159.contigs.RAST.CDS.784 or ERR2221159.contigs.RAST.CDS.952 or ERR2221159.contigs.RAST.CDS.2860 or ERR2221159.contigs.RAST.CDS.3288) and ERR2221159.contigs.RAST.CDS.1848 | -
SULFACabc: sulfoacetate transport via ABC system | ATP [cytoplasm] + Water [cytoplasm] + sulfoacetate [extracellular] -> ADP [cytoplasm] + proton [cytoplasm] + hydrogenphosphate [cytoplasm] + sulfoacetate [cytoplasm] | several | - | (ERR2221159.contigs.RAST.CDS.3111 or ERR2221159.contigs.RAST.CDS.3120) and unknown gene and ERR2221159.contigs.RAST.CDS.3119 | -
TAURabc: taurine transport via ABC system | ATP [cytoplasm] + Water [cytoplasm] + Taurine [extracellular] -> ADP [cytoplasm] + proton [cytoplasm] + hydrogenphosphate [cytoplasm] + Taurine [cytoplasm] | several | 3.6.3.36 | ERR2221159.contigs.RAST.CDS.3119 and unknown gene and (ERR2221159.contigs.RAST.CDS.3111 or ERR2221159.contigs.RAST.CDS.3120) | -
THMt3: Thiamine Transport in via Proton Antiport | proton [cytoplasm] + Thiamin [extracellular] <-> proton [extracellular] + Thiamin [cytoplasm] | several | - | ERR2221159.contigs.RAST.CDS.1933 or ERR2221159.contigs.RAST.CDS.2724 | -
TREpts: trehalose transport via PEP:Pyr PTS | Phosphoenolpyruvate [cytoplasm] + Trehalose [extracellular] -> Pyruvate [cytoplasm] + alpha,alpha-Trehalose 6-phosphate [cytoplasm] | several | 2.7.1.69 | (ERR2221159.contigs.RAST.CDS.2859 or ERR2221159.contigs.RAST.CDS.3287 or ERR2221159.contigs.RAST.CDS.2307 or ERR2221159.contigs.RAST.CDS.783) and (ERR2221159.contigs.RAST.CDS.242 or ERR2221159.contigs.RAST.CDS.2586) and (ERR2221159.contigs.RAST.CDS.3288 or ERR2221159.contigs.RAST.CDS.2307 or ERR2221159.contigs.RAST.CDS.784 or ERR2221159.contigs.RAST.CDS.952 or ERR2221159.contigs.RAST.CDS.2860) and (ERR2221159.contigs.RAST.CDS.2586 or ERR2221159.contigs.RAST.CDS.242) | -
TYRt2r: L-tyrosine reversible transport via proton symport | proton [extracellular] + L-tyrosine [extracellular] <-> proton [cytoplasm] + L-tyrosine [cytoplasm] | several | - | - | -
URAt2: uracil transport in via proton symport | proton [extracellular] + uracil [extracellular] -> proton [cytoplasm] + uracil [cytoplasm] | several | - | ERR2221159.contigs.RAST.CDS.1933 or ERR2221159.contigs.RAST.CDS.2724 or ERR2221159.contigs.RAST.CDS.2177 | -
VALabc: L-valine transport via ABC system | ATP [cytoplasm] + Water [cytoplasm] + L-valine [extracellular] -> ADP [cytoplasm] + proton [cytoplasm] + hydrogenphosphate [cytoplasm] + L-valine [cytoplasm] | several | - | ERR2221159.contigs.RAST.CDS.4028 or ERR2221159.contigs.RAST.CDS.4024 or ERR2221159.contigs.RAST.CDS.4026 or ERR2221159.contigs.RAST.CDS.4027 or ERR2221159.contigs.RAST.CDS.1363 or ERR2221159.contigs.RAST.CDS.4025 | -
VALt2r: L-valine reversible transport via proton symport | proton [extracellular] + L-valine [extracellular] <-> proton [cytoplasm] + L-valine [cytoplasm] | several | - | ERR2221159.contigs.RAST.CDS.4744 or ERR2221159.contigs.RAST.CDS.4745 | -
XANt2: xanthine transport in via proton symport | proton [extracellular] + Xanthine [extracellular] -> proton [cytoplasm] + Xanthine [cytoplasm] | several | - | ERR2221159.contigs.RAST.CDS.181 | -
XYLabc: D-xylose transport via ABC system | ATP [cytoplasm] + Water [cytoplasm] + aldehydo-D-xylose [extracellular] -> ADP [cytoplasm] + proton [cytoplasm] + hydrogenphosphate [cytoplasm] + aldehydo-D-xylose [cytoplasm] | several | - | (ERR2221159.contigs.RAST.CDS.4069 or ERR2221159.contigs.RAST.CDS.4480) and ERR2221159.contigs.RAST.CDS.4071 and unknown gene | -
XYLt: D-Xylose Reversible Transport | aldehydo-D-xylose [extracellular] <-> aldehydo-D-xylose [cytoplasm] | several | - | ERR2221159.contigs.RAST.CDS.4170 or ERR2221159.contigs.RAST.CDS.4829 or ERR2221159.contigs.RAST.CDS.3037 or ERR2221159.contigs.RAST.CDS.3453 | -
ZNabc: zinc transport via ABC system | ATP [cytoplasm] + Water [cytoplasm] + Zinc [extracellular] -> ADP [cytoplasm] + proton [cytoplasm] + hydrogenphosphate [cytoplasm] + Zinc [cytoplasm] | several | 3.6.3.5 | ERR2221159.contigs.RAST.CDS.2680 and ERR2221159.contigs.RAST.CDS.2681 and ERR2221159.contigs.RAST.CDS.2682 | -
r1144: Major Facilitator (Mfs) Tcdb:2.A.18.6.3 | L-glutamate [extracellular] + Sodium [extracellular] -> L-glutamate [cytoplasm] + Sodium [cytoplasm] | several | - | ERR2221159.contigs.RAST.CDS.985 or ERR2221159.contigs.RAST.CDS.1900 or ERR2221159.contigs.RAST.CDS.882 or ERR2221159.contigs.RAST.CDS.4689 | -
r1667: Y+Lat2 Utilized Transport | L-arginine [extracellular] + Ornithine [cytoplasm] <-> L-arginine [cytoplasm] + Ornithine [extracellular] | several | - | ERR2221159.contigs.RAST.CDS.3631 or ERR2221159.contigs.RAST.CDS.4751 | -
r2137: Major Facilitator(MFS) TCDB:2.A.1.14.6 | Chloride [extracellular] <-> Chloride [cytoplasm] | several | - | ERR2221159.contigs.RAST.CDS.3929 or ERR2221159.contigs.RAST.CDS.4662 | -
Cuabc: Copper transport via ABC system | ATP [cytoplasm] + Cu2+ [extracellular] + Water [cytoplasm] -> ADP [cytoplasm] + Cu2+ [cytoplasm] + proton [cytoplasm] + hydrogenphosphate [cytoplasm] | several | 3.6.3.4 | ERR2221159.contigs.RAST.CDS.3859 or ERR2221159.contigs.RAST.CDS.4458 or ERR2221159.contigs.RAST.CDS.3835 or ERR2221159.contigs.RAST.CDS.4577 or ERR2221159.contigs.RAST.CDS.2609 or ERR2221159.contigs.RAST.CDS.2610 or ERR2221159.contigs.RAST.CDS.3928 or ERR2221159.contigs.RAST.CDS.2052 or ERR2221159.contigs.RAST.CDS.4456 | -
Cut1: Copper export via ATPase | ATP [cytoplasm] + Cu2+ [cytoplasm] + Water [cytoplasm] -> ADP [cytoplasm] + Cu2+ [extracellular] + proton [cytoplasm] + hydrogenphosphate [cytoplasm] | several | 3.6.3, 3.6.3.4 | ERR2221159.contigs.RAST.CDS.2609 or ERR2221159.contigs.RAST.CDS.2610 or ERR2221159.contigs.RAST.CDS.3928 or ERR2221159.contigs.RAST.CDS.2052 or ERR2221159.contigs.RAST.CDS.4456 or ERR2221159.contigs.RAST.CDS.4458 or ERR2221159.contigs.RAST.CDS.3835 or ERR2221159.contigs.RAST.CDS.3859 or ERR2221159.contigs.RAST.CDS.4577 | -
HKt: H+/K+ Gastric/Non-Gastric P-ATPase And ABC ATPase | ATP [cytoplasm] + Water [cytoplasm] + potassium [extracellular] -> ADP [cytoplasm] + proton [extracellular] + potassium [cytoplasm] + hydrogenphosphate [cytoplasm] | several | 3.6.3.10, 3.6.3.12 | ERR2221159.contigs.RAST.CDS.1744 or ERR2221159.contigs.RAST.CDS.1745 or ERR2221159.contigs.RAST.CDS.1743 | -
Kt1r: potassium transport via uniport reversible (facilitated diffusion) | potassium [extracellular] <-> potassium [cytoplasm] | several | - | - | -
Kt3: potassium proton antiporter irreversible | proton [extracellular] + potassium [cytoplasm] -> proton [cytoplasm] + potassium [extracellular] | several | - | ERR2221159.contigs.RAST.CDS.3594 or ERR2221159.contigs.RAST.CDS.3713 or ERR2221159.contigs.RAST.CDS.2818 or ERR2221159.contigs.RAST.CDS.2467 or ERR2221159.contigs.RAST.CDS.2466 or ERR2221159.contigs.RAST.CDS.3595 or ERR2221159.contigs.RAST.CDS.2817 or ERR2221159.contigs.RAST.CDS.3714 | -
RIBABCte: D-ribose transport out via ABC system | ATP [cytoplasm] + Water [cytoplasm] + D-ribose [cytoplasm] -> ADP [cytoplasm] + proton [cytoplasm] + hydrogenphosphate [cytoplasm] + D-ribose [extracellular] | several | - | (ERR2221159.contigs.RAST.CDS.2265 or ERR2221159.contigs.RAST.CDS.1285 or ERR2221159.contigs.RAST.CDS.1834 or ERR2221159.contigs.RAST.CDS.1215 or ERR2221159.contigs.RAST.CDS.4361 or ERR2221159.contigs.RAST.CDS.3549 or ERR2221159.contigs.RAST.CDS.3784 or ERR2221159.contigs.RAST.CDS.3537 or ERR2221159.contigs.RAST.CDS.4869 or ERR2221159.contigs.RAST.CDS.2572 or ERR2221159.contigs.RAST.CDS.1184 or ERR2221159.contigs.RAST.CDS.3432 or ERR2221159.contigs.RAST.CDS.2559 or ERR2221159.contigs.RAST.CDS.4482 or ERR2221159.contigs.RAST.CDS.3167 or ERR2221159.contigs.RAST.CDS.1836 or ERR2221159.contigs.RAST.CDS.3047 or ERR2221159.contigs.RAST.CDS.1198 or ERR2221159.contigs.RAST.CDS.402 or ERR2221159.contigs.RAST.CDS.4204) and (ERR2221159.contigs.RAST.CDS.4870 or ERR2221159.contigs.RAST.CDS.1026 or ERR2221159.contigs.RAST.CDS.4203 or ERR2221159.contigs.RAST.CDS.2264 or ERR2221159.contigs.RAST.CDS.1216 or ERR2221159.contigs.RAST.CDS.1284 or ERR2221159.contigs.RAST.CDS.3046 or ERR2221159.contigs.RAST.CDS.1199 or ERR2221159.contigs.RAST.CDS.444 or ERR2221159.contigs.RAST.CDS.4176 or ERR2221159.contigs.RAST.CDS.3550 or ERR2221159.contigs.RAST.CDS.3782 or ERR2221159.contigs.RAST.CDS.3433 or ERR2221159.contigs.RAST.CDS.4360 or ERR2221159.contigs.RAST.CDS.4146 or ERR2221159.contigs.RAST.CDS.3538 or ERR2221159.contigs.RAST.CDS.2118 or ERR2221159.contigs.RAST.CDS.4528 or ERR2221159.contigs.RAST.CDS.1185 or ERR2221159.contigs.RAST.CDS.3165) and (ERR2221159.contigs.RAST.CDS.1283 or ERR2221159.contigs.RAST.CDS.402 or ERR2221159.contigs.RAST.CDS.3431) and ERR2221159.contigs.RAST.CDS.2697 | -
RIBabc: D-ribose transport via ABC system | ATP [cytoplasm] + Water [cytoplasm] + D-ribose [extracellular] -> ADP [cytoplasm] + proton [cytoplasm] + hydrogenphosphate [cytoplasm] + D-ribose [cytoplasm] | several | 3.6.3.17 | ERR2221159.contigs.RAST.CDS.2697 and (ERR2221159.contigs.RAST.CDS.4204 or ERR2221159.contigs.RAST.CDS.402 or ERR2221159.contigs.RAST.CDS.1198 or ERR2221159.contigs.RAST.CDS.3047 or ERR2221159.contigs.RAST.CDS.1836 or ERR2221159.contigs.RAST.CDS.3167 or ERR2221159.contigs.RAST.CDS.4482 or ERR2221159.contigs.RAST.CDS.2559 or ERR2221159.contigs.RAST.CDS.3432 or ERR2221159.contigs.RAST.CDS.1184 or ERR2221159.contigs.RAST.CDS.4869 or ERR2221159.contigs.RAST.CDS.3537 or ERR2221159.contigs.RAST.CDS.2572 or ERR2221159.contigs.RAST.CDS.3784 or ERR2221159.contigs.RAST.CDS.3549 or ERR2221159.contigs.RAST.CDS.4361 or ERR2221159.contigs.RAST.CDS.1215 or ERR2221159.contigs.RAST.CDS.1834 or ERR2221159.contigs.RAST.CDS.1285 or ERR2221159.contigs.RAST.CDS.2265) and (ERR2221159.contigs.RAST.CDS.3550 or ERR2221159.contigs.RAST.CDS.3782 or ERR2221159.contigs.RAST.CDS.4176 or ERR2221159.contigs.RAST.CDS.3433 or ERR2221159.contigs.RAST.CDS.4146 or ERR2221159.contigs.RAST.CDS.4360 or ERR2221159.contigs.RAST.CDS.2118 or ERR2221159.contigs.RAST.CDS.4528 or ERR2221159.contigs.RAST.CDS.3538 or ERR2221159.contigs.RAST.CDS.1185 or ERR2221159.contigs.RAST.CDS.3165 or ERR2221159.contigs.RAST.CDS.4203 or ERR2221159.contigs.RAST.CDS.1026 or ERR2221159.contigs.RAST.CDS.4870 or ERR2221159.contigs.RAST.CDS.2264 or ERR2221159.contigs.RAST.CDS.1216 or ERR2221159.contigs.RAST.CDS.1284 or ERR2221159.contigs.RAST.CDS.3046 or ERR2221159.contigs.RAST.CDS.1199 or ERR2221159.contigs.RAST.CDS.444) and (ERR2221159.contigs.RAST.CDS.3431 or ERR2221159.contigs.RAST.CDS.402 or ERR2221159.contigs.RAST.CDS.1283) | -